One subsystem of SRR22360841_bin.2 (ParkinsonLab/Chicken_microbiome), a genome-scale metabolic model of an organism or community that the file does not name: 9 reactions and 2 genes.

- H+ + Octanoyl-ACP + Malonyl-acyl-carrierprotein- => CO2 + 3-oxodecanoyl-acp + ACP in the cytosol. Octanoyl-[acyl-carrier protein]:malonyl-[acyl-carrier-protein] C-acyltransferase (decarboxylating) (EC 2.3.1.179, 2.3.1.41), encoded by k141_10651_462_1685 or k141_4292_1054_113. KEGG R04960; MetaNetX MNXR109251.
- Acetyl-CoA + ACP <=> CoA + Acetyl-ACP in the cytosol. acetyl-CoA:[acyl-carrier-protein] S-acetyltransferase (EC 2.3.1.180), encoded by k141_4292_1054_113. KEGG R01624; MetaNetX MNXR95376.
- H+ + Malonyl-acyl-carrierprotein- + Acetyl-ACP => CO2 + Acetoacetyl-ACP + ACP in the cytosol. Acyl-[acyl-carrier-protein]:malonyl-[acyl-carrier-protein] C-acyltransferase (decarboxylating) (EC 2.3.1.179, 2.3.1.41), encoded by k141_10651_462_1685 or k141_4292_1054_113. KEGG R04355; MetaNetX MNXR100912.
- H+ + Malonyl-acyl-carrierprotein- + Myristoyl-ACP => CO2 + 3-oxohexadecanoyl-acp + ACP in the cytosol. Tetradecanoyl-[acyl-carrier protein]:malonyl-[acyl-carrier-protein] C-acyltransferase (decarboxylating) (EC 2.3.1.179, 2.3.1.41), encoded by k141_10651_462_1685 or k141_4292_1054_113. KEGG R04968; MetaNetX MNXR109257.
- H+ + Malonyl-acyl-carrierprotein- + Dodecanoyl-ACP => CO2 + 3-oxotetradecanoyl-acp + ACP in the cytosol. dodecanoyl-[acyl-carrier-protein]:malonyl-[acyl-carrier-protein] C-acyltransferase (decarboxylating) (EC 2.3.1.179, 2.3.1.41), encoded by k141_10651_462_1685 or k141_4292_1054_113. KEGG R04726; MetaNetX MNXR109082.
- H+ + Malonyl-acyl-carrierprotein- + Butyryl-ACP => CO2 + 3-Oxohexanoyl-[acp] + ACP in the cytosol. butyryl-[acyl-carrier protein]:malonyl-[acyl-carrier-protein] C-acyltransferase (decarboxylating) (EC 2.3.1.179, 2.3.1.41), encoded by k141_10651_462_1685 or k141_4292_1054_113. KEGG R04952; MetaNetX MNXR109245.
- H+ + Malonyl-acyl-carrierprotein- + Decanoyl-ACP => CO2 + 3-oxododecanoyl-acp + ACP in the cytosol. Decanoyl-[acyl-carrier protein]:malonyl-[acyl-carrier-protein] C-acyltransferase (decarboxylating) (EC 2.3.1.179, 2.3.1.41), encoded by k141_10651_462_1685 or k141_4292_1054_113. KEGG R04963; MetaNetX MNXR109254.
- H+ + Malonyl-acyl-carrierprotein- + Hexanoyl-ACP => CO2 + 3-oxooctanoyl-acp + ACP in the cytosol. hexanoyl-[acyl-carrier protein]:malonyl-[acyl-carrier-protein] C-acyltransferase (decarboxylating) (EC 2.3.1.179, 2.3.1.41), encoded by k141_10651_462_1685 or k141_4292_1054_113. KEGG R04957; MetaNetX MNXR109248.
- H+ + Acetyl-CoA + Malonyl-acyl-carrierprotein- => CoA + CO2 + Acetoacetyl-ACP in the cytosol. beta-ketoacyl-ACP synthase (2) (EC 2.3.1.180), encoded by k141_4292_1054_113. KEGG R10707; MetaNetX MNXR100913.

Genes: k141_10651_462_1685, k141_4292_1054_113

Subsystem: fatty acid biosynthesis initiation I